Cardiolipin Biosynthesis CL(11:0/14:0/18:2(9Z,11Z)/19:0) (SMP0184045)

Organism: Homo sapiens
Category: Metabolite Pathway / Metabolic

Summary:
Cardiolipin (CL) is an important component of the inner mitochondrial membrane where it constitutes about 20% of the total lipid composition. It is essential for the optimal function of numerous enzymes that are involved in mitochondrial energy metabolism (Wikipedia). Cardiolipin biosynthesis occurs mainly in the mitochondria, but there also exists an alternative synthesis route for CDP-diacylglycerol that takes place in the endoplasmic reticulum. This second route may supplement this pathway. All membrane-localized enzymes are coloured dark green in the image. First, dihydroxyacetone phosphate (or glycerone phosphate) from glycolysis is used by the cytosolic enzyme glycerol-3-phosphate dehydrogenase [NAD(+)] to synthesize sn-glycerol 3-phosphate. Second, the mitochondrial outer membrane enzyme glycerol-3-phosphate acyltransferase esterifies an acyl-group to the sn-1 position of sn-glycerol 3-phosphate to form 1-acyl-sn-glycerol 3-phosphate (lysophosphatidic acid or LPA). Third, the enzyme 1-acyl-sn-glycerol-3-phosphate acyltransferase converts LPA into phosphatidic acid (PA or 1,2-diacyl-sn-glycerol 3-phosphate) by esterifying an acyl-group to the sn-2 position of the glycerol backbone. PA is then transferred to the inner mitochondrial membrane to continue cardiolipin synthesis. Fourth, magnesium-dependent phosphatidate cytidylyltransferase catalyzes the conversion of PA into CDP-diacylglycerol. Fifth, CDP-diacylglycerol--glycerol-3-phosphate 3-phosphatidyltransferase synthesizes phosphatidylglycerophosphate (PGP). Sixth, phosphatidylglycerophosphatase and protein-tyrosine phosphatase dephosphorylates PGP to form phosphatidylglycerol (PG). Last, cardiolipin synthase catalyzes the synthesis of cardiolipin by transferring a phosphatidyl group from a second CDP-diacylglycerol to PG. It requires a divalent metal cation cofactor.

References:
PMID 16678169, PMID 21173190, PMID 22409430, PMID 18238778, PMID 16460752, PMID 24549054, PMID 7772607, PMID 14702039, PMID 17974005